The Consensus Genome-Scale Metabolic Model of Yeast (hongzhonglu/digital_cell_course): Transport [c, m]
Organism: Saccharomyces cerevisiae S288C
108 reactions and 26 genes.

- 3-hexaprenyl-4,5-dihydroxybenzoic acid [cytoplasm] ⇌ 3-hexaprenyl-4,5-dihydroxybenzoic acid [mitochondrion]. 3-hexaprenyl-4,5-dihydroxybenzoate transport, no gene assigned. PMID 11583838. MetaNetX MNXR94863.
- ADP [cytoplasm] + ATP [mitochondrion] ⇌ ADP [mitochondrion] + ATP [cytoplasm]. ADP/ATP transporter, encoded by PET9 [YBL030C] or AAC3 [YBR085W] or AAC1 [YMR056C]. PMID 22672422, 7003152, 14998997. KEGG R00124; MetaNetX MNXR96123.
- CoA [cytoplasm] → CoA [mitochondrion]. coenzyme A transport, encoded by LEU5 [YHR002W]. PMID 11158296. MetaNetX MNXR96815.
- CMP [mitochondrion] + CTP [cytoplasm] + H+ [cytoplasm] → CMP [cytoplasm] + CTP [mitochondrion] + H+ [mitochondrion]. CTP transport, encoded by RIM2 [YBR192W]. PMID 16844075.
- CMP [mitochondrion] + CTP [cytoplasm] + 2 H+ [cytoplasm] → CMP [cytoplasm] + CTP [mitochondrion] + 2 H+ [mitochondrion]. CTP/CMP antiport, encoded by RIM2 [YBR192W]. PMID 16194150. MetaNetX MNXR96947.
- (R)-lactate [cytoplasm] + H+ [cytoplasm] → (R)-lactate [mitochondrion] + H+ [mitochondrion]. D-lactate transport, no gene assigned. PMID 14871487. MetaNetX MNXR97838.
- (R)-lactate [cytoplasm] + pyruvate [mitochondrion] ⇌ (R)-lactate [mitochondrion] + pyruvate [cytoplasm]. D-lactate/pyruvate antiport, no gene assigned. PMID 14871487. MetaNetX MNXR97839.
- H+ [cytoplasm] + pyruvate [cytoplasm] → H+ [mitochondrion] + pyruvate [mitochondrion]. pyruvate transport, encoded by (MPC1 [YGL080W] and MPC3 [YGR243W]) or (MPC1 [YGL080W] and MPC2 [YHR162W]). PMID 22628558. MetaNetX MNXR103385.
- iron(2+) [cytoplasm] → iron(2+) [mitochondrion]. iron (II) transport, encoded by MRS3 [YJL133W] or MRS4 [YKR052C]. PMID 9660806. MetaNetX MNXR99505.
- isopentenyl diphosphate [cytoplasm] ⇌ isopentenyl diphosphate [mitochondrion]. isopentenyl diphosphate transport, no gene assigned. PMID 11583838. MetaNetX MNXR100876.
- L-glutamate [cytoplasm] → L-glutamate [mitochondrion]. L-glutamate transport, encoded by AGC1 [YPR021C]. PMID 14622413. MetaNetX MNXR100301.
- H+ [cytoplasm] + ornithine [mitochondrion] → H+ [mitochondrion] + ornithine [cytoplasm]. ornithine transport, encoded by ORT1 [YOR130C]. PMID 10428783. MetaNetX MNXR102225.
- pentaprenyl diphosphate [cytoplasm] ⇌ pentaprenyl diphosphate [mitochondrion]. pentaprenyl diphosphate transport, no gene assigned. PMID 11583838. MetaNetX MNXR102483.
- H+ [cytoplasm] + phosphate [cytoplasm] → H+ [mitochondrion] + phosphate [mitochondrion]. phosphate transport, encoded by PIC2 [YER053C] or MIR1 [YJR077C]. MetaNetX MNXR102872.
- fumarate [mitochondrion] + succinate [cytoplasm] → fumarate [cytoplasm] + succinate [mitochondrion]. succinate-fumarate transport, encoded by SFC1 [YJR095W]. PMID 9395087. MetaNetX MNXR104633.
- FMN [mitochondrion] + H+ [cytoplasm] + UMP [mitochondrion] + UTP [cytoplasm] → FMN [cytoplasm] + H+ [mitochondrion] + UMP [cytoplasm] + UTP [mitochondrion]. UTP transport, encoded by RIM2 [YBR192W]. PMID 16844075.
- 2 H+ [cytoplasm] + UMP [mitochondrion] + UTP [cytoplasm] → 2 H+ [mitochondrion] + UMP [cytoplasm] + UTP [mitochondrion]. UTP/UMP antiport, encoded by RIM2 [YBR192W]. PMID 16194150. MetaNetX MNXR105175.
- 7-phospho-2-dehydro-3-deoxy-D-arabino-heptonic acid [cytoplasm] ⇌ 7-phospho-2-dehydro-3-deoxy-D-arabino-heptonic acid [mitochondrion]. 2-dehydro-3-deoxy-D-arabino-heptonate7-phohsphate transport, no gene assigned. MetaNetX MNXR94782.
- 2-dehydropantoate [cytoplasm] ⇌ 2-dehydropantoate [mitochondrion]. 2-dehydropantoate transport, no gene assigned. MetaNetX MNXR94793.
- 2-isopropylmalate [cytoplasm] ⇌ 2-isopropylmalate [mitochondrion]. 2-isopropylmalate transport, encoded by OAC1 [YKL120W].
- 2-methylbutanol [cytoplasm] ⇌ 2-methylbutanol [mitochondrion]. 2-methyl-1-butanol transport, no gene assigned. MetaNetX MNXR94810.
- 2-methylbutanal [cytoplasm] ⇌ 2-methylbutanal [mitochondrion]. 2-methylbutanal transport, no gene assigned. MetaNetX MNXR94809.
- isobutyraldehyde [cytoplasm] ⇌ isobutyraldehyde [mitochondrion]. 2-methylpropanal transport, no gene assigned. MetaNetX MNXR94812.
- 2-oxobutanoate [cytoplasm] ⇌ 2-oxobutanoate [mitochondrion]. 2-oxobutanoate transporter, encoded by AQR1 [YNL065W] or JEN1 [YKL217W]. MetaNetX MNXR94814.
- 2-phenylethanol [mitochondrion] ⇌ 2-phenylethanol [cytoplasm]. 2-phenylethanol transport, no gene assigned. MetaNetX MNXR94828.
- (2S)-2-isopropyl-3-oxosuccinate [cytoplasm] ⇌ (2S)-2-isopropyl-3-oxosuccinate [mitochondrion]. 3-carboxy-4-methyl-2-oxopentanoate transport, no gene assigned. MetaNetX MNXR94859.
- (S)-3-methyl-2-oxopentanoate [cytoplasm] ⇌ (S)-3-methyl-2-oxopentanoate [mitochondrion]. 3-methyl-2-oxopentanoate transport, no gene assigned. MetaNetX MNXR94926.
- 3-methylbutanal [cytoplasm] ⇌ 3-methylbutanal [mitochondrion]. 3-methylbutanal transport, no gene assigned. MetaNetX MNXR137944. MetaNetX ID curated (PR #220)
- 3-hexaprenyl-4-hydroxybenzoic acid [cytoplasm] ⇌ 3-hexaprenyl-4-hydroxybenzoic acid [mitochondrion]. 3-octaprenyl-4-hydroxybenzoate transport, no gene assigned. MetaNetX MNXR94966.
- 4-aminobenzoate [cytoplasm] ⇌ 4-aminobenzoate [mitochondrion]. 4-aminobenzoate transport, no gene assigned. MetaNetX MNXR94995.
- 4-aminobutanal [cytoplasm] ⇌ 4-aminobutanal [mitochondrion]. 4-aminobutanal transport, no gene assigned. MetaNetX MNXR94992.
- gamma-aminobutyrate [cytoplasm] ⇌ gamma-aminobutyrate [mitochondrion]. 4-aminobutyrate transport, no gene assigned. MetaNetX MNXR94993.
- 4-hydroxy-2-oxoglutarate [cytoplasm] ⇌ 4-hydroxy-2-oxoglutarate [mitochondrion]. 4-hydroxy-2-oxoglutarate transport, no gene assigned. MetaNetX MNXR95001.
- 4-hydroxybenzoate [cytoplasm] ⇌ 4-hydroxybenzoate [mitochondrion]. 4-hydroxybenzoate transport, no gene assigned. MetaNetX MNXR95013.
- 5-aminolevulinate [cytoplasm] ⇌ 5-aminolevulinate [mitochondrion]. 5-aminolevulinate transport, no gene assigned. MetaNetX MNXR95062.
- acetaldehyde [mitochondrion] ⇌ acetaldehyde [cytoplasm]. acetaldehyde transport, no gene assigned. MetaNetX MNXR95212.
- adenine [cytoplasm] ⇌ adenine [mitochondrion]. adenine transport, no gene assigned. MetaNetX MNXR95445.
- L-asparagine [cytoplasm] → L-asparagine [mitochondrion]. asparagine transport, encoded by GNP1 [YDR508C]. MetaNetX MNXR96069.
- CO2 [cytoplasm] ⇌ CO2 [mitochondrion]. CO2 transport, no gene assigned. MetaNetX MNXR96810.
- D-erythrose 4-phosphate [cytoplasm] ⇌ D-erythrose 4-phosphate [mitochondrion]. D-erythrose 4-phosphate transport, no gene assigned. MetaNetX MNXR97843.
- 7,8-dihydroneopterin [cytoplasm] ⇌ 7,8-dihydroneopterin [mitochondrion]. dhnpt transport, no gene assigned.
- dihydrofolic acid [cytoplasm] ⇌ dihydrofolic acid [mitochondrion]. dihydrofolate transport, no gene assigned. MetaNetX MNXR97404.
- 7,8-dihydropteroate [cytoplasm] ⇌ 7,8-dihydropteroate [mitochondrion]. dihydropteroate transport, no gene assigned. MetaNetX MNXR142733. MetaNetX ID curated (PR #220)
- dihydroxyacetone phosphate [mitochondrion] ⇌ dihydroxyacetone phosphate [cytoplasm]. dihydroxyacetone phosphate transport, no gene assigned. PMID 22672422. MetaNetX MNXR97366.
- ethanol [cytoplasm] ⇌ ethanol [mitochondrion]. ethanol transport, mitochondrial, no gene assigned. MetaNetX MNXR97980.
- farnesyl diphosphate [cytoplasm] ⇌ farnesyl diphosphate [mitochondrion]. farnesyl diphosphate transport, no gene assigned. MetaNetX MNXR99646.
- formate [mitochondrion] → formate [cytoplasm]. formate transport, no gene assigned. MetaNetX MNXR99620.
- glycerol 3-phosphate [cytoplasm] ⇌ glycerol 3-phosphate [mitochondrion]. glycerol-3-phosphate shuttle, no gene assigned. PMID 22672422. MetaNetX MNXR100308.
- L-glycine [cytoplasm] ⇌ L-glycine [mitochondrion]. glycine transport, encoded by YMC1 [YPR058W]. MetaNetX MNXR100371.
- glycolaldehyde [cytoplasm] ⇌ glycolaldehyde [mitochondrion]. glycoaldehyde transport, no gene assigned. MetaNetX MNXR100061.
- guanine [cytoplasm] ⇌ guanine [mitochondrion]. guanine transport, no gene assigned. MetaNetX MNXR100465.
- guanosine [cytoplasm] → guanosine [mitochondrion]. guanosine transport, no gene assigned. MetaNetX MNXR100433.
- 3-hydroxy-3-methylglutaryl-CoA [cytoplasm] ⇌ 3-hydroxy-3-methylglutaryl-CoA [mitochondrion]. hydroxymethylglutaryl-CoA transport, no gene assigned. MetaNetX MNXR100661.
- indol-3-ylacetaldehyde [cytoplasm] ⇌ indol-3-ylacetaldehyde [mitochondrion]. indole-3-acetaldehyde transport, no gene assigned. MetaNetX MNXR100791.
- indole-3-acetate [cytoplasm] ⇌ indole-3-acetate [mitochondrion]. indole-3-acetate transport, no gene assigned. MetaNetX MNXR100833.
- isoamylol [cytoplasm] ⇌ isoamylol [mitochondrion]. isoamyl alcohol transport, no gene assigned. MetaNetX MNXR100775.
- isobutanol [cytoplasm] ⇌ isobutanol [mitochondrion]. isobutyl alcohol transport, no gene assigned. MetaNetX MNXR100780.
- L-alanine [mitochondrion] → L-alanine [cytoplasm]. L-alanine transport, no gene assigned. MetaNetX MNXR95706.
- erythro-4-hydroxy-L-glutamic acid [cytoplasm] ⇌ erythro-4-hydroxy-L-glutamic acid [mitochondrion]. L-erythro-4-hydroxyglutamate transport, no gene assigned. MetaNetX MNXR97841.
- L-isoleucine [mitochondrion] → L-isoleucine [cytoplasm]. L-isoleucine transport, no gene assigned. MetaNetX MNXR100824.
- L-proline [cytoplasm] ⇌ L-proline [mitochondrion]. L-proline transport, no gene assigned. MetaNetX MNXR103213.
- L-methionine [mitochondrion] → L-methionine [cytoplasm]. methionine transport, encoded by GNP1 [YDR508C]. MetaNetX MNXR101493.
- ammonium [cytoplasm] ⇌ ammonium [mitochondrion]. NH3 transport, no gene assigned. MetaNetX MNXR101950.
- oxygen [cytoplasm] ⇌ oxygen [mitochondrion]. O2 transport, no gene assigned. MetaNetX MNXR102090.
- pantetheine 4'-phosphate [cytoplasm] ⇌ pantetheine 4'-phosphate [mitochondrion]. panthetheine 4'-phosphate transport, no gene assigned. MetaNetX MNXR102344.
- phenylacetaldehyde [cytoplasm] ⇌ phenylacetaldehyde [mitochondrion]. phenylacetaldehyde transport, no gene assigned. MetaNetX MNXR102312.
- L-phenylalanine [cytoplasm] → L-phenylalanine [mitochondrion]. phenylalanine transport, no gene assigned. MetaNetX MNXR102637.
- protoporphyrinogen [cytoplasm] ⇌ protoporphyrinogen [mitochondrion]. protoporphyrinogen IX transport, no gene assigned. MetaNetX MNXR103127.
- PRPP [cytoplasm] ⇌ PRPP [mitochondrion]. PRPP transport, no gene assigned. MetaNetX MNXR103216.
- diphosphate [cytoplasm] ⇌ diphosphate [mitochondrion]. pyrophosphate transport, no gene assigned. MetaNetX MNXR103112.
- quinolinate [cytoplasm] ⇌ quinolinate [mitochondrion]. quinolinate transport, no gene assigned. MetaNetX MNXR103401.
- riboflavin [cytoplasm] → riboflavin [mitochondrion]. riboflavin transport, no gene assigned. MetaNetX MNXR104033.
- S-adenosyl-L-homocysteine [cytoplasm] ⇌ S-adenosyl-L-homocysteine [mitochondrion]. S-adenosyl-L-homocysteine transport, no gene assigned. MetaNetX MNXR95626.
- L-serine [cytoplasm] ⇌ L-serine [mitochondrion]. serine transport, encoded by GNP1 [YDR508C]. MetaNetX MNXR104354.
- L-threonine [cytoplasm] → L-threonine [mitochondrion]. threonine transport, encoded by GNP1 [YDR508C]. MetaNetX MNXR104852.
- L-tryptophan [cytoplasm] → L-tryptophan [mitochondrion]. tryptophan transport, no gene assigned. MetaNetX MNXR104949.
- tryptophol [cytoplasm] ⇌ tryptophol [mitochondrion]. tryptophol transport, no gene assigned. MetaNetX MNXR100834.
- L-tyrosine [cytoplasm] → L-tyrosine [mitochondrion]. tyrosine transport, no gene assigned. MetaNetX MNXR105002.
- L-valine [cytoplasm] ⇌ L-valine [mitochondrion]. valine transport, no gene assigned. MetaNetX MNXR105190.
- H2O [cytoplasm] ⇌ H2O [mitochondrion]. water diffusion, no gene assigned. MetaNetX MNXR98641.
- H+ [cytoplasm] → H+ [mitochondrion]. proton leak, no gene assigned. PMID 22672422. MetaNetX MNXR100765.
- heme a [mitochondrion] ⇌ heme a [cytoplasm]. heme a transport, no gene assigned.
- Mg(2+) [cytoplasm] ⇌ Mg(2+) [mitochondrion]. Magnesium transporter MRS2, mitochondrial (RNA-splicing protein MRS2), encoded by MRS2 [YOR334W] or MFM1 [YPL060W]. added after new annotation (PR #142)
- N-acetyl-L-glutamate [cytoplasm] ⇌ N-acetyl-L-glutamate [mitochondrion]. N-acetyl-L-glutamate transport, no gene assigned. added after the Biolog update (PR #149); N-acetyl-L-glutamate_N Source
- H+ [cytoplasm] + nicotinate [cytoplasm] ⇌ H+ [mitochondrion] + nicotinate [mitochondrion]. nicotinate transport, no gene assigned. MetaNetX MNXR101858. added after Gapfilling (PR #185); seed:rxn12806; unknown transporter
- ATP [cytoplasm] + H2O [cytoplasm] + propionyl-CoA [cytoplasm] → ADP [mitochondrion] + H+ [mitochondrion] + phosphate [mitochondrion] + propionyl-CoA [mitochondrion]. propionyl-CoA transport, no gene assigned. MetaNetX MNXR106312. added after Gapfilling (PR #185); unknown transporter
- oleate [cytoplasm] ⇌ oleate [mitochondrion]. oleate transport, no gene assigned. MetaNetX MNXR99110. added after Gapfilling (PR #185); rhea:33655; unknown transporter
- L-glutamine [cytoplasm] ⇌ L-glutamine [mitochondrion]. L-glutamine transport, no gene assigned. MetaNetX MNXR100259. added after Gapfilling (PR #185); seed:rxn08625; unknown transporter
- O-acetyl-L-serine [cytoplasm] ⇌ O-acetyl-L-serine [mitochondrion]. O-acetyl-L-serine transport, no gene assigned. MetaNetX MNXR95416. added after Gapfilling (PR #185); rhea:29659;unknown transporter
- hydrogen sulfide [cytoplasm] ⇌ hydrogen sulfide [mitochondrion]. hydrogen sulfide transport, no gene assigned. MetaNetX MNXR100494. added after Gapfilling (PR #185); seed:rxn08689; unknown transporter
- H+ [cytoplasm] + L-cysteinylglycine [cytoplasm] ⇌ H+ [mitochondrion] + L-cysteinylglycine [mitochondrion]. L-cysteinylglycine transport, no gene assigned. MetaNetX MNXR97002. added after Gapfilling (PR #185); seed:rxn05529; unknown transporter
- thiosulfate [cytoplasm] ⇌ thiosulfate [mitochondrion]. thiosulfate transport, no gene assigned. MetaNetX MNXR104966. added after Gapfilling (PR #185); rhea:32807; unknown transporter
- sulphite [cytoplasm] ⇌ sulphite [mitochondrion]. sulphite transport, no gene assigned. MetaNetX MNXR104460. added after Gapfilling (PR #185); seed:rxn09260; unknown transporter
- ethyl hexanoate [mitochondrion] ⇌ ethyl hexanoate [cytoplasm]. ethyl hexanoate transport, mitochondrial, no gene assigned. added for FA ester pathways (PR #190)
- ethyl octanoate [mitochondrion] ⇌ ethyl octanoate [cytoplasm]. ethyl octanoate transport, mitochondrial, no gene assigned. added for FA ester pathways (PR #190)
- ethyl butanoate [mitochondrion] ⇌ ethyl butanoate [cytoplasm]. ethyl butanoate transport, mitochondrial, no gene assigned. added for FA ester pathways (PR #190)
- hexyl acetate [mitochondrion] → hexyl acetate [cytoplasm]. hexyl acetate transport, mitochondrial, no gene assigned. added for FA ester pathways (PR #190)
- ethyl decanoate [mitochondrion] → ethyl decanoate [cytoplasm]. ethyl decanoate transport, mitochondrial, no gene assigned. added for FA ester pathways (PR #190)
- ethyl acetate [mitochondrion] → ethyl acetate [cytoplasm]. ethyl acetate transport, mitochondrial, no gene assigned. added for FA ester pathways (PR #190)
- propanol [mitochondrion] ⇌ propanol [cytoplasm]. 1-propyl alcohol transport, mitochondrial, no gene assigned. added for FA ester pathways (PR #190)
- methionol [mitochondrion] ⇌ methionol [cytoplasm]. methionol transport, mitochondrial, no gene assigned. added for FA ester pathways (PR #190)
- tyrosol [mitochondrion] ⇌ tyrosol [cytoplasm]. tyrosol transport, mitochondrial, no gene assigned. added for FA ester pathways (PR #190)
- ethyl propionate [mitochondrion] ⇌ ethyl propionate [cytoplasm]. ethyl propionate transport, mitochondrial, no gene assigned. added for FA ester pathways (PR #190)
- H+ [cytoplasm] + polyphosphate [cytoplasm] ⇌ H+ [mitochondrion] + polyphosphate [mitochondrion]. polyphosphate transport, c-m, no gene assigned. Volatile esters and polyphosphate curation (PR #337)
- 2-oxoadipic acid [mitochondrion] + 2-oxoglutarate [cytoplasm] ⇌ 2-oxoadipic acid [cytoplasm] + 2-oxoglutarate [mitochondrion]. 2-oxoadipate and 2-oxoglutarate transport, encoded by ODC2 [YOR222W] or ODC1 [YPL134C]. PMID 16844075, 11013234. MetaNetX MNXR94819.
- 2-oxoglutarate [cytoplasm] + citrate [mitochondrion] ⇌ 2-oxoglutarate [mitochondrion] + citrate [cytoplasm]. AKG transporter, mitochonrial, encoded by YHM2 [YMR241W]. PMID 20371607. MetaNetX MNXR95654.
- (S)-malate [cytoplasm] + 2-oxoglutarate [mitochondrion] → (S)-malate [mitochondrion] + 2-oxoglutarate [cytoplasm]. oxoglutarate/malate exchange, encoded by ODC2 [YOR222W] or ODC1 [YPL134C]. PMID 16844075. MetaNetX MNXR95659.
- citrate [cytoplasm] + phosphoenolpyruvate [mitochondrion] ⇌ citrate [mitochondrion] + phosphoenolpyruvate [cytoplasm]. citrate transport, encoded by CTP1 [YBR291C]. MetaNetX MNXR96754.